Histidine metabolism in an organism or community that the file does not name
Subsystem of Blautia_7 (cgj-tang/MAMBO_MCMC_run), a genome-scale metabolic model of an organism or community that the file does not name. It holds 7 reactions and 8 genes.
The model file names no subsystems; reactions are grouped by the subsystem or pathway that their identifiers have in BiGG, VMH, KEGG or MetaCyc, so a group may be only a fragment of its pathway.

1. L-Histidinol-phosphate phosphohydrolase (rxn02160_c0), EC 3.1.3.15
   H2O + L-histidinol-phosphate -> Phosphate + H+ + L-Histidinol  (cytosol_0)
   Genes: kb|g.2145.peg.818

2. 4-imidazolone-5-propanoate amidohydrolase (rxn01642_c0), EC 3.5.2.7
   H2O + 4-Imidazolone-5-propanoate -> N-Formimino-L-glutamate  (cytosol_0)
   Genes: kb|g.2145.peg.2843

3. 5-Formiminotetrahydrofolate:L-glutamate N-formiminotransferase (rxn01641_c0), EC 2.1.2.5
   L-Glutamate + 5-Formiminotetrahydrofolate <-> Tetrahydrofolate + N-Formimino-L-glutamate  (cytosol_0)
   Genes: kb|g.2145.peg.2851

4. 5-Amino-2-oxopentanoate:2-oxoglutarate aminotransferase (rxn02320_c0), EC 2.6.1.9
   2-Oxoglutarate + L-histidinol-phosphate <-> L-Glutamate + imidazole acetol-phosphate  (cytosol_0)
   Genes: (kb|g.2145.peg.1092) and unknown gene

5. N-Formimino-L-glutamate formiminohydrolase (rxn01639_c0), EC 3.5.3.8
   L-Glutamate + Formamide -> H2O + N-Formimino-L-glutamate  (cytosol_0)
   Genes: kb|g.2145.peg.2279

6. 4,5-Dihydro-4-oxo-5-imidazolepropanoate hydro-lyase (rxn02085_c0), EC 4.2.1.49
   4-Imidazolone-5-propanoate <-> H2O + Urocanate  (cytosol_0)
   Genes: kb|g.2145.peg.2210

7. L-Histidine ammonia-lyase (rxn00867_c0), EC 4.3.1.3
   L-Histidine -> NH3 + Urocanate  (cytosol_0)
   Genes: (kb|g.2145.peg.714) or (kb|g.2145.peg.1929)

Genes: kb|g.2145.peg.818, kb|g.2145.peg.2843, kb|g.2145.peg.1092, kb|g.2145.peg.2851, kb|g.2145.peg.2279, kb|g.2145.peg.2210, kb|g.2145.peg.714, kb|g.2145.peg.1929